. (ModelSEED/MicrobiomeNotebooks): genome-scale metabolic model of Clostridium sporogenes ATCC 15579
File Clostridium-sporogenes-ATCC-15579-MAF-2 in the GitHub repository ModelSEED/MicrobiomeNotebooks.

The model has 1263 reactions, 1168 metabolites and 921 genes. Metabolites by compartment: cytosol 1047, extracellular 121.
The model file names no subsystems; reactions are grouped by the subsystem or pathway that their identifiers have in BiGG, VMH, KEGG or MetaCyc, so a group may be only a fragment of its pathway.

Subsystems (reactions, genes):
- Reactions with no subsystem: 306, 229
- Transport: 130, 201
- Exchange and demand reactions: 124, 0
- Purine metabolism: 68, 51
- Pyrimidine metabolism: 67, 43
- Fatty acid biosynthesis: 38, 15
- Porphyrin and chlorophyll metabolism: 35, 24
- Cysteine and methionine metabolism: 27, 35
- Glycine, serine and threonine metabolism: 24, 32
- Arginine and proline metabolism: 19, 34
- Folate biosynthesis: 18, 14
- Nicotinate and nicotinamide metabolism: 18, 12
- Alanine, aspartate and glutamate metabolism: 17, 32
- Glycolysis / Gluconeogenesis: 16, 21
- Lysine biosynthesis: 16, 11
- Methane metabolism: 15, 4
- Phenylalanine, tyrosine and tryptophan biosynthesis: 15, 10
- Amino sugar and nucleotide sugar metabolism: 14, 15
- Pantothenate and CoA biosynthesis: 13, 8
- Pentose phosphate pathway: 13, 14
- Galactose metabolism: 11, 6
- Histidine metabolism: 11, 13
- One carbon pool by folate: 11, 10
- Riboflavin metabolism: 10, 6
- Terpenoid backbone biosynthesis: 10, 7
- Thiamine metabolism: 9, 9
- Fatty Acid Degradation: 9, 4
- Citrate cycle (TCA cycle): 9, 10
- Glycerophospholipid metabolism: 9, 4
- Nitrogen metabolism: 7, 5
- Vitamin B6 metabolism: 7, 5
- Pyruvate metabolism: 7, 9
- biotin biosynthesis I: 7, 5
- Peptidoglycan biosynthesis: 6, 6
- Glyoxylate and dicarboxylate metabolism: 6, 7
- Valine, leucine and isoleucine biosynthesis: 6, 2
- Fructose and mannose metabolism: 6, 6
- methanofuran biosynthesis: 6, 0
- Glycerolipid metabolism: 5, 8
- Butanoate metabolism: 5, 7
- Streptomycin biosynthesis: 4, 5
- Propanoate metabolism: 4, 7
- molybdenum cofactor biosynthesis: 4, 6
- cyanophycin metabolism: 4, 2
- archaetidylserine and archaetidylethanolamine biosynthesis: 4, 1
- Starch and sucrose metabolism: 3, 5
- Pentose and glucuronate interconversions: 3, 3
- Phenylalanine metabolism: 3, 20
- Valine, leucine and isoleucine degradation: 3, 1
- Biotin metabolism: 3, 2
- D-Glutamine and D-glutamate metabolism: 3, 4
- beta-Alanine metabolism: 3, 3
- Biosynthesis of siderophore group nonribosomal peptides: 2, 2
- Benzoate degradation: 2, 3
- Taurine and hypotaurine metabolism: 2, 2
- Carbon fixation in photosynthetic organisms: 2, 3
- Lipoic acid metabolism: 2, 3
- Sulfur metabolism: 2, 6
- adenosylcobalamin biosynthesis II (aerobic): 2, 1
- D-Alanine metabolism: 2, 4
- Tyrosine metabolism: 2, 2
- long-chain fatty acid activation: 2, 1
- thiazole biosynthesis II (aerobic bacteria): 2, 2
- bis(guanylyl molybdenum cofactor) biosynthesis: 2, 1
- tetrahydromethanopterin biosynthesis: 2, 2
- Lysine degradation: 2, 0
- coenzyme M biosynthesis I: 2, 0
- archaetidylinositol biosynthesis: 2, 0
- S-adenosyl-L-methionine cycle I: 1, 1
- (aminomethyl)phosphonate degradation: 1, 1
- poly(ribitol phosphate) wall teichoic acid biosynthesis I (B. subtilis): 1, 1
- L-lysine biosynthesis I: 1, 1
- glycerol degradation I: 1, 1
- superoxide radicals degradation: 1, 3
- superpathway of chorismate metabolism: 1, 1
- Ubiquinone and other terpenoid-quinone biosynthesis: 1, 14
- rubber biosynthesis: 1, 2
- glycerol degradation V: 1, 1
- Glutathione metabolism: 1, 11
- superpathway of methylglyoxal degradation: 1, 2
- acetoin degradation: 1, 2
- ophiobolin F biosynthesis: 1, 1
- enterobacterial common antigen biosynthesis: 1, 1
- Selenocompound metabolism: 1, 2
- Fatty acid elongation: 1, 1
- Aminobenzoate degradation: 1, 2
- superpathway of histidine, purine, and pyrimidine biosynthesis: 1, 1
- Lipopolysaccharide biosynthesis: 1, 4
- 9-decynoate biosynthesis: 1, 4
- sedoheptulose bisphosphate bypass: 1, 1
- lactate biosynthesis (archaea): 1, 1
- cytidylyl molybdenum cofactor biosynthesis: 1, 1
- reductive acetyl coenzyme A pathway I (homoacetogenic bacteria): 1, 2
- pyruvate fermentation to acetate and lactate I: 1, 1
- S-methyl-5'-thioadenosine degradation III: 1, 1
- bis(tungstenpterin) cofactor biosynthesis: 1, 3
- ATP biosynthesis: 1, 9
- thiamine diphosphate biosynthesis I (E. coli): 1, 1
- thiazole biosynthesis I (facultative anaerobic bacteria): 1, 1
- guanylyl molybdenum cofactor biosynthesis: 1, 1
- methylerythritol phosphate pathway I: 1, 1
- Entner-Doudoroff pathway III (semi-phosphorylative): 1, 1
- thioredoxin pathway: 1, 3
- thiazole component of thiamine diphosphate biosynthesis I: 1, 5
- phosphopantothenate biosynthesis III (archaebacteria): 1, 1
- Tryptophan metabolism: 1, 0
- aminopropanol phosphate biosynthesis II: 1, 0
- L-lysine degradation VII: 1, 0

Biomass reaction GramNegativeBiomass: 0.0332 DNA + 0.6256 Protein + 0.2202 mRNA + 0.00548423 CoM + 0.00548423 5-O-({[(2S)-1-{[(1S)-1-carboxylato-4-{[(1S)-1-carboxylato-4-{[(1S)-1,3-dicarboxylatopropyl]amino}-4-oxobutyl]amino}-4-oxobutyl]amino}-1-oxopropan-2-yl]oxy}phosphinato)-1-deoxy-1-(8-hydroxy-2,4-dioxo-2H-pyrimido[4,5-b]quinolin-3-id-10(4H)-yl)-D-ribitol + 0.00548423 Calomide + 0.00548423 HTP + 0.00548423 Tetrahydrofolate + 0.00548423 Acetyl-CoA + 0.00548423 CoA + 0.00548423 NAD + 0.00548423 NADH + 0.00548423 NADP + 0.00548423 NADPH + 0.00548423 Succinyl-CoA + 0.00548423 methanofuran b + 0.00548423 Putrescine + 0.00548423 Spermidine + 0.00548423 ACP + 0.0106068 2,3-bis-O-geranylgeranyl-sn-glycero-1-phosphoethanolamine + 0.0106068 (2S)-2,3-bis{[(3R,7R,11R)-3,7,11,15-tetramethylhexadecyl]oxy}propyl (1S,2R,3S,4S,5R,6R)-2,3,4,6-tetrahydroxy-5-(phosphonatooxy)cyclohexyl phosphate + 0.0106068 2,3-O-diphytanyl-sn-glycero-1-phospho-myo-inositol + 0.0106068 2,3-O-phytanyl-sn-glycero-1-phosphoethanolamine + 0.0106068 (2S,8S,12E,16E,20E)-2-azaniumyl-13,17,21,25-tetramethyl-5-oxido-8-{[(2E,6E,10E)-3,7,11,15-tetramethylhexadeca-2,6,10,14-tetraen-1-yl]oxy}-4,6,10-trioxa-5-phosphahexacosa-12,16,20,24-tetraen-1-oate 5-oxide + 0.0106068 (2S,8S,13R,17R,21R)-2-azaniumyl-13,17,21,25-tetramethyl-5-oxido-8-{[(3R,7R,11R)-3,7,11,15-tetramethylhexadecyl]oxy}-4,6,10-trioxa-5-phosphahexacosan-1-oate 5-oxide + 0.00432681 UDP-glucose + 0.00432681 UDP-galactose + 0.00432681 UDP-N-acetyl-D-galactosamine + 0.00432681 UDPglucuronate + 40 ATP + 40 H2O => 0.00548423 Dimethylbenzimidazole + 0.00548423 Cobinamide + 39.9945 ADP + 0.00548423 apo-ACP + 39.9945 Phosphate + 40 H+ + Biomass